AGORA2 Escherichia coli KTE69: Transport, periplasmatic (part 5 of 5)
Organism: Escherichia coli KTE69
1151 reactions.

931. beta-glucuronidase reaction product export SKF 104557  (N-Despropyl Ropinirole), periplasmatic
   SKF 104557 (N-Despropyl Ropinirole) [cytosol] -> SKF 104557 (N-Despropyl Ropinirole) [periplasm]

932. SKF 104557  (N-Despropyl Ropinirole) diffusion extracellular to periplasm
   SKF 104557 (N-Despropyl Ropinirole) [extracellular space] <-> SKF 104557 (N-Despropyl Ropinirole) [periplasm]

933. SKF 96990 Glucuronide diffusion extracellular to periplasm
   SKF 96990 Glucuronide [extracellular space] <-> SKF 96990 Glucuronide [periplasm]

934. Glucuronate transport in via proton symport SKF 96990 Glucuronide, periplasmatic
   H+ [periplasm] + SKF 96990 Glucuronide [periplasm] -> H+ [cytosol] + SKF 96990 Glucuronide [cytosol]

935. beta-glucuronidase reaction product export SKF 96990, periplasmatic
   SKF 96990 [cytosol] -> SKF 96990 [periplasm]

936. SKF 96990 diffusion extracellular to periplasm
   SKF 96990 [extracellular space] <-> SKF 96990 [periplasm]

937. SKF 89124 Glucuronide diffusion extracellular to periplasm
   SKF 89124 Glucuronide [extracellular space] <-> SKF 89124 Glucuronide [periplasm]

938. Glucuronate transport in via proton symport SKF 89124 Glucuronide, periplasmatic
   H+ [periplasm] + SKF 89124 Glucuronide [periplasm] -> H+ [cytosol] + SKF 89124 Glucuronide [cytosol]

939. beta-glucuronidase reaction product export Hydroxy Ropinirole, periplasmatic
   Hydroxy Ropinirole [cytosol] -> Hydroxy Ropinirole [periplasm]

940. Hydroxy Ropinirole diffusion extracellular to periplasm
   Hydroxy Ropinirole [extracellular space] <-> Hydroxy Ropinirole [periplasm]

941. rosuvastatin-glucuronide diffusion extracellular to periplasm
   rosuvastatin-glucuronide [extracellular space] <-> rosuvastatin-glucuronide [periplasm]

942. Glucuronate transport in via proton symport rosuvastatin-glucuronide, periplasmatic
   H+ [periplasm] + rosuvastatin-glucuronide [periplasm] -> H+ [cytosol] + rosuvastatin-glucuronide [cytosol]

943. beta-glucuronidase reaction product export rosuvastatin, periplasmatic
   rosuvastatin [cytosol] -> rosuvastatin [periplasm]

944. rosuvastatin diffusion extracellular to periplasm
   rosuvastatin [extracellular space] <-> rosuvastatin [periplasm]

945. R-6-Hydroxywarfarin Glucuronate diffusion extracellular to periplasm
   R-6-Hydroxywarfarin Glucuronate [extracellular space] <-> R-6-Hydroxywarfarin Glucuronate [periplasm]

946. Glucuronate transport in via proton symport R-6-Hydroxywarfarin Glucuronate, periplasmatic
   R-6-Hydroxywarfarin Glucuronate [periplasm] + H+ [periplasm] -> R-6-Hydroxywarfarin Glucuronate [cytosol] + H+ [cytosol]

947. beta-glucuronidase reaction product export R-6-Hydroxywarfarin, periplasmatic
   R-6-Hydroxywarfarin [cytosol] -> R-6-Hydroxywarfarin [periplasm]

948. R-6-Hydroxywarfarin diffusion extracellular to periplasm
   R-6-Hydroxywarfarin [extracellular space] <-> R-6-Hydroxywarfarin [periplasm]

949. R-7-Hydroxy Warfarin Glucuronate diffusion extracellular to periplasm
   R-7-Hydroxy Warfarin Glucuronate [extracellular space] <-> R-7-Hydroxy Warfarin Glucuronate [periplasm]

950. Glucuronate transport in via proton symport R-7-Hydroxy Warfarin Glucuronate, periplasmatic
   R-7-Hydroxy Warfarin Glucuronate [periplasm] + H+ [periplasm] -> R-7-Hydroxy Warfarin Glucuronate [cytosol] + H+ [cytosol]

951. beta-glucuronidase reaction product export R-7-Hydroxywarfarin, periplasmatic
   R-7-Hydroxywarfarin [cytosol] -> R-7-Hydroxywarfarin [periplasm]

952. R-7-Hydroxywarfarin diffusion extracellular to periplasm
   R-7-Hydroxywarfarin [extracellular space] <-> R-7-Hydroxywarfarin [periplasm]

953. R-8-Hydroxywarfarin Glucuronate diffusion extracellular to periplasm
   R-8-Hydroxywarfarin Glucuronate [extracellular space] <-> R-8-Hydroxywarfarin Glucuronate [periplasm]

954. Glucuronate transport in via proton symport R-8-Hydroxywarfarin Glucuronate, periplasmatic
   R-8-Hydroxywarfarin Glucuronate [periplasm] + H+ [periplasm] -> R-8-Hydroxywarfarin Glucuronate [cytosol] + H+ [cytosol]

955. beta-glucuronidase reaction product export R-8-Hydroxywarfarin, periplasmatic
   R-8-Hydroxywarfarin [cytosol] -> R-8-Hydroxywarfarin [periplasm]

956. R-8-Hydroxywarfarin diffusion extracellular to periplasm
   R-8-Hydroxywarfarin [extracellular space] <-> R-8-Hydroxywarfarin [periplasm]

957. Salicin diffusion extracellular to periplasm
   Salicin [extracellular space] <-> Salicin [periplasm]

958. salicin transport via PEP:Pyr PTS, periplasmatic
   Phosphoenolpyruvate [cytosol] + Salicin [periplasm] -> Pyruvate [cytosol] + Salicin 6-phosphate [cytosol]

959. D-glucitol diffusion extracellular to periplasm
   D-glucitol [extracellular space] <-> D-glucitol [periplasm]

960. D sorbitol transport via PEPPyr PTS, periplasmatic
   Phosphoenolpyruvate [cytosol] + D-glucitol [periplasm] -> Pyruvate [cytosol] + D-Sorbitol 6-phosphate [cytosol]

961. beta-glucuronidase reaction product export Sb-611855 (Intermediate Of M3), periplasmatic
   Sb-611855 (Intermediate Of M3) [cytosol] -> Sb-611855 (Intermediate Of M3) [periplasm]

962. Sb-611855 (Intermediate Of M3) diffusion extracellular to periplasm
   Sb-611855 (Intermediate Of M3) [extracellular space] <-> Sb-611855 (Intermediate Of M3) [periplasm]

963. beta-glucuronidase reaction product export Sb_Y (Intermediate Of M4), periplasmatic
   Sb_Y (Intermediate Of M4) [cytosol] -> Sb_Y (Intermediate Of M4) [periplasm]

964. Sb_Y (Intermediate Of M4) diffusion extracellular to periplasm
   Sb_Y (Intermediate Of M4) [extracellular space] <-> Sb_Y (Intermediate Of M4) [periplasm]

965. SCH 488128 diffusion extracellular to periplasm
   SCH 488128 [extracellular space] <-> SCH 488128 [periplasm]

966. Glucuronate transport in via proton symport SCH 488128, periplasmatic
   H+ [periplasm] + SCH 488128 [periplasm] -> H+ [cytosol] + SCH 488128 [cytosol]

967. SCH 57871 Glucuronide diffusion extracellular to periplasm
   SCH 57871 Glucuronide [extracellular space] <-> SCH 57871 Glucuronide [periplasm]

968. Glucuronate transport in via proton symport SCH 57871 Glucuronide, periplasmatic
   H+ [periplasm] + SCH 57871 Glucuronide [periplasm] -> H+ [cytosol] + SCH 57871 Glucuronide [cytosol]

969. beta-glucuronidase reaction product export SCH 57871, periplasmatic
   SCH 57871 [cytosol] -> SCH 57871 [periplasm]

970. SCH 57871 diffusion extracellular to periplasm
   SCH 57871 [extracellular space] <-> SCH 57871 [periplasm]

971. selenite diffusion extracellular to periplasm
   selenite [extracellular space] <-> selenite [periplasm]

972. selenate diffusion extracellular to periplasm
   selenate [extracellular space] <-> selenate [periplasm]

973. D-serine diffusion extracellular to periplasm
   D-serine [extracellular space] <-> D-serine [periplasm]

974. d_Serine transport via proton symport, periplasmatic
   H+ [periplasm] + D-serine [periplasm] <-> H+ [cytosol] + D-serine [cytosol]

975. L-serine diffusion extracellular to periplasm
   L-serine [extracellular space] <-> L-serine [periplasm]

976. Major Facilitator (Mfs) Tcdb:2.A.18.8.1, periplasmatic
   H+ [periplasm] + L-serine [periplasm] -> H+ [cytosol] + L-serine [cytosol]

977. Major Facilitator (Mfs) Tcdb:2.A.1.44.1, periplasmatic
   L-serine [periplasm] <-> L-serine [cytosol]

978. Nw 1689 Acyl Glucuronide diffusion extracellular to periplasm
   Nw 1689 Acyl Glucuronide [extracellular space] <-> Nw 1689 Acyl Glucuronide [periplasm]

979. Glucuronate transport in via proton symport Nw 1689 Acyl Glucuronide, periplasmatic
   H+ [periplasm] + Nw 1689 Acyl Glucuronide [periplasm] -> H+ [cytosol] + Nw 1689 Acyl Glucuronide [cytosol]

980. beta-glucuronidase reaction product export Nw 1689 (N-Dealkylated Safinamide), periplasmatic
   Nw 1689 (N-Dealkylated Safinamide) [cytosol] -> Nw 1689 (N-Dealkylated Safinamide) [periplasm]

981. Nw 1689 (N-Dealkylated Safinamide) diffusion extracellular to periplasm
   Nw 1689 (N-Dealkylated Safinamide) [extracellular space] <-> Nw 1689 (N-Dealkylated Safinamide) [periplasm]

982. Sulfathiazole Glucuronide diffusion extracellular to periplasm
   Sulfathiazole Glucuronide [extracellular space] <-> Sulfathiazole Glucuronide [periplasm]

983. Glucuronate transport in via proton symport Sulfathiazole Glucuronide, periplasmatic
   H+ [periplasm] + Sulfathiazole Glucuronide [periplasm] -> H+ [cytosol] + Sulfathiazole Glucuronide [cytosol]

984. beta-glucuronidase reaction product export Sulfathiazole, periplasmatic
   Sulfathiazole [cytosol] -> Sulfathiazole [periplasm]

985. Sulfathiazole diffusion extracellular to periplasm
   Sulfathiazole [extracellular space] <-> Sulfathiazole [periplasm]

986. Siroheme diffusion extracellular to periplasm
   Siroheme [extracellular space] <-> Siroheme [periplasm]

987. Siroheme transport via ABC system, periplasmatic
   ATP [cytosol] + H2O [cytosol] + Siroheme [periplasm] -> ADP [cytosol] + H+ [cytosol] + phosphate [cytosol] + Siroheme [cytosol]

988. simvastatin-acyl-glucuronide diffusion extracellular to periplasm
   simvastatin-acyl-glucuronide [extracellular space] <-> simvastatin-acyl-glucuronide [periplasm]

989. Glucuronate transport in via proton symport simvastatin-acyl-glucuronide, periplasmatic
   H+ [periplasm] + simvastatin-acyl-glucuronide [periplasm] -> H+ [cytosol] + simvastatin-acyl-glucuronide [cytosol]

990. 2-Sulfamoylacetylphenol Glucuronide diffusion extracellular to periplasm
   2-Sulfamoylacetylphenol Glucuronide [extracellular space] <-> 2-Sulfamoylacetylphenol Glucuronide [periplasm]

991. Glucuronate transport in via proton symport 2-Sulfamoylacetylphenol Glucuronide, periplasmatic
   H+ [periplasm] + 2-Sulfamoylacetylphenol Glucuronide [periplasm] -> H+ [cytosol] + 2-Sulfamoylacetylphenol Glucuronide [cytosol]

992. beta-glucuronidase reaction product export 2-Sulfamoylacetylphenol, periplasmatic
   2-Sulfamoylacetylphenol [cytosol] -> 2-Sulfamoylacetylphenol [periplasm]

993. 2-Sulfamoylacetylphenol diffusion extracellular to periplasm
   2-Sulfamoylacetylphenol [extracellular space] <-> 2-Sulfamoylacetylphenol [periplasm]

994. beta-glucuronidase reaction product export simvastatin dihydroxy acid form, periplasmatic
   simvastatin dihydroxy acid form [cytosol] -> simvastatin dihydroxy acid form [periplasm]

995. simvastatin dihydroxy acid form diffusion extracellular to periplasm
   simvastatin dihydroxy acid form [extracellular space] <-> simvastatin dihydroxy acid form [periplasm]

996. SN38 glucuronide diffusion extracellular to periplasm
   SN38 glucuronide [extracellular space] <-> SN38 glucuronide [periplasm]

997. Glucuronate transport in via proton symport SN38 glucuronide, periplasmatic
   H+ [periplasm] + SN38 glucuronide [periplasm] -> H+ [cytosol] + SN38 glucuronide [cytosol]

998. beta-glucuronidase reaction product export SN-38 (active metabolite of irinotecan), periplasmatic
   SN-38 [cytosol] -> SN-38 [periplasm]

999. SN-38 diffusion extracellular to periplasm
   SN-38 [extracellular space] <-> SN-38 [periplasm]

1000. sulfate diffusion extracellular to periplasm
   sulfate [extracellular space] <-> sulfate [periplasm]

1001. sulfate transport in via proton symport, periplasmatic
   H+ [periplasm] + sulfate [periplasm] <-> H+ [cytosol] + sulfate [cytosol]

1002. sulfate transport via ABC system, periplasmatic, EC 3.6.3.25
   ATP [cytosol] + H2O [cytosol] + sulfate [periplasm] -> ADP [cytosol] + H+ [cytosol] + phosphate [cytosol] + sulfate [cytosol]

1003. Spermidine diffusion extracellular to periplasm
   Spermidine [extracellular space] <-> Spermidine [periplasm]

1004. spermidine transport via ABC system, periplasmatic, EC 3.6.3.31
   ATP [cytosol] + H2O [cytosol] + Spermidine [periplasm] -> ADP [cytosol] + H+ [cytosol] + phosphate [cytosol] + Spermidine [cytosol]

1005. Sulfinpyrazone Glucuronide diffusion extracellular to periplasm
   Sulfinpyrazone Glucuronide [extracellular space] <-> Sulfinpyrazone Glucuronide [periplasm]

1006. Glucuronate transport in via proton symport Sulfinpyrazone Glucuronide, periplasmatic
   H+ [periplasm] + Sulfinpyrazone Glucuronide [periplasm] -> H+ [cytosol] + Sulfinpyrazone Glucuronide [cytosol]

1007. Sulfinpyrazone Sulfone Glucuronide diffusion extracellular to periplasm
   Sulfinpyrazone Sulfone Glucuronide [extracellular space] <-> Sulfinpyrazone Sulfone Glucuronide [periplasm]

1008. Glucuronate transport in via proton symport Sulfinpyrazone Sulfone Glucuronide, periplasmatic
   H+ [periplasm] + Sulfinpyrazone Sulfone Glucuronide [periplasm] -> H+ [cytosol] + Sulfinpyrazone Sulfone Glucuronide [cytosol]

1009. beta-glucuronidase reaction product export Sulfinpyrazone Sulfone, periplasmatic
   Sulfinpyrazone Sulfone [cytosol] -> Sulfinpyrazone Sulfone [periplasm]

1010. Sulfinpyrazone Sulfone diffusion extracellular to periplasm
   Sulfinpyrazone Sulfone [extracellular space] <-> Sulfinpyrazone Sulfone [periplasm]

1011. beta-glucuronidase reaction product export Sulfinpyrazone, periplasmatic
   Sulfinpyrazone [cytosol] -> Sulfinpyrazone [periplasm]

1012. Sulfinpyrazone diffusion extracellular to periplasm
   Sulfinpyrazone [extracellular space] <-> Sulfinpyrazone [periplasm]

1013. Sitagliptin M3 (Ether Glucuronide Conjugate Of A Hydroxylated Derivative) diffusion extracellular to periplasm
   Sitagliptin M3 (Ether Glucuronide Conjugate Of A Hydroxylated Derivative) [extracellular space] <-> Sitagliptin M3 (Ether Glucuronide Conjugate Of A Hydroxylated Derivative) [periplasm]

1014. Glucuronate transport in via proton symport Sitagliptin M3 (Ether Glucuronide Conjugate Of A Hydroxylated Derivative), periplasm... <Preview truncated at 128 characters>
   H+ [periplasm] + Sitagliptin M3 (Ether Glucuronide Conjugate Of A Hydroxylated Derivative) [periplasm] -> H+ [cytosol] + Sitagliptin M3 (Ether Glucuronide Conjugate Of A Hydroxylated Derivative) [cytosol]

1015. Sitagliptin M4 (N-Carbomyl Glucuronide Conjugate) diffusion extracellular to periplasm
   Sitagliptin M4 (N-Carbomyl Glucuronide Conjugate) [extracellular space] <-> Sitagliptin M4 (N-Carbomyl Glucuronide Conjugate) [periplasm]

1016. Glucuronate transport in via proton symport Sitagliptin M4 (N-Carbomyl Glucuronide Conjugate), periplasmatic
   H+ [periplasm] + Sitagliptin M4 (N-Carbomyl Glucuronide Conjugate) [periplasm] -> H+ [cytosol] + Sitagliptin M4 (N-Carbomyl Glucuronide Conjugate) [cytosol]

1017. beta-glucuronidase reaction product export Sitagliptin, periplasmatic
   Sitagliptin [cytosol] -> Sitagliptin [periplasm]

1018. Sitagliptin diffusion extracellular to periplasm
   Sitagliptin [extracellular space] <-> Sitagliptin [periplasm]

1019. Stachyose diffusion extracellular to periplasm
   Stachyose [extracellular space] <-> Stachyose [periplasm]

1020. stachyose transport via ABC system (import), periplasmatic
   ATP [cytosol] + H2O [cytosol] + Stachyose [periplasm] -> ADP [cytosol] + H+ [cytosol] + phosphate [cytosol] + Stachyose [cytosol]

1021. Sucrose diffusion extracellular to periplasm
   Sucrose [extracellular space] <-> Sucrose [periplasm]

1022. sucrose transport via PEP:Pyr PTS, periplasmatic
   Phosphoenolpyruvate [cytosol] + Sucrose [periplasm] -> Pyruvate [cytosol] + Sucrose 6-phosphate [cytosol]

1023. sulfoacetate diffusion extracellular to periplasm
   sulfoacetate [extracellular space] <-> sulfoacetate [periplasm]

1024. sulfoacetate transport via ABC system, periplasmatic
   ATP [cytosol] + H2O [cytosol] + sulfoacetate [periplasm] -> ADP [cytosol] + H+ [cytosol] + phosphate [cytosol] + sulfoacetate [cytosol]

1025. S-4-Hydroxywarfarin Glucuronate diffusion extracellular to periplasm
   S-4-Hydroxywarfarin Glucuronate [extracellular space] <-> S-4-Hydroxywarfarin Glucuronate [periplasm]

1026. Glucuronate transport in via proton symport S-4-Hydroxywarfarin Glucuronate, periplasmatic
   S-4-Hydroxywarfarin Glucuronate [periplasm] + H+ [periplasm] -> S-4-Hydroxywarfarin Glucuronate [cytosol] + H+ [cytosol]

1027. beta-glucuronidase reaction product export S-4-Hydroxywarfarin, periplasmatic
   S-4-Hydroxywarfarin [cytosol] -> S-4-Hydroxywarfarin [periplasm]

1028. S-4-Hydroxywarfarin diffusion extracellular to periplasm
   S-4-Hydroxywarfarin [extracellular space] <-> S-4-Hydroxywarfarin [periplasm]

1029. S-6-Hydroxywarfarin Glucuronate diffusion extracellular to periplasm
   S-6-Hydroxywarfarin Glucuronate [extracellular space] <-> S-6-Hydroxywarfarin Glucuronate [periplasm]

1030. Glucuronate transport in via proton symport S-6-Hydroxywarfarin Glucuronate, periplasmatic
   S-6-Hydroxywarfarin Glucuronate [periplasm] + H+ [periplasm] -> S-6-Hydroxywarfarin Glucuronate [cytosol] + H+ [cytosol]

1031. beta-glucuronidase reaction product export S-6-Hydroxywarfarin, periplasmatic
   S-6-Hydroxywarfarin [cytosol] -> S-6-Hydroxywarfarin [periplasm]

1032. S-6-Hydroxywarfarin diffusion extracellular to periplasm
   S-6-Hydroxywarfarin [extracellular space] <-> S-6-Hydroxywarfarin [periplasm]

1033. D-Tagaturonate diffusion extracellular to periplasm
   D-Tagaturonate [extracellular space] <-> D-Tagaturonate [periplasm]

1034. D-Tagaturonate transport via ABC system, periplasmatic
   ATP [cytosol] + H2O [cytosol] + D-Tagaturonate [periplasm] -> ADP [cytosol] + H+ [cytosol] + phosphate [cytosol] + D-Tagaturonate [cytosol]

1035. N-(2-Methyl-3-Chlorophenyl)-Anthranilic Acid diffusion extracellular to periplasm
   N-(2-Methyl-3-Chlorophenyl)-Anthranilic Acid [extracellular space] <-> N-(2-Methyl-3-Chlorophenyl)-Anthranilic Acid [periplasm]

1036. Glucuronate transport in via proton symport N-(2-Methyl-3-Chlorophenyl)-Anthranilic Acid, periplasmatic
   H+ [periplasm] + N-(2-Methyl-3-Chlorophenyl)-Anthranilic Acid [periplasm] -> H+ [cytosol] + N-(2-Methyl-3-Chlorophenyl)-Anthranilic Acid [cytosol]

1037. Taurine diffusion extracellular to periplasm
   Taurine [extracellular space] <-> Taurine [periplasm]

1038. taurine transport via ABC system, periplasmatic, EC 3.6.3.36
   ATP [cytosol] + H2O [cytosol] + Taurine [periplasm] -> ADP [cytosol] + H+ [cytosol] + phosphate [cytosol] + Taurine [cytosol]

1039. Taurocholate diffusion extracellular to periplasm
   taurocholate [extracellular space] <-> taurocholate [periplasm]

1040. taurochenodeoxycholate diffusion extracellular to periplasm
   taurochenodeoxycholate [extracellular space] <-> taurochenodeoxycholate [periplasm]

1041. Taurodeoxycholic acid diffusion extracellular to periplasm
   Taurodeoxycholic acid [extracellular space] <-> Taurodeoxycholic acid [periplasm]

1042. Troglitazone Glucuronide diffusion extracellular to periplasm
   Troglitazone Glucuronide [extracellular space] <-> Troglitazone Glucuronide [periplasm]

1043. Glucuronate transport in via proton symport Troglitazone Glucuronide, periplasmatic
   H+ [periplasm] + Troglitazone Glucuronide [periplasm] -> H+ [cytosol] + Troglitazone Glucuronide [cytosol]

1044. beta-glucuronidase reaction product export Troglitazone, periplasmatic
   Troglitazone [cytosol] -> Troglitazone [periplasm]

1045. Troglitazone diffusion extracellular to periplasm
   Troglitazone [extracellular space] <-> Troglitazone [periplasm]

1046. Tetrahydrofolate secretion, periplasmatic
   5,6,7,8-Tetrahydrofolate [cytosol] -> 5,6,7,8-Tetrahydrofolate [periplasm]

1047. 5,6,7,8-Tetrahydrofolate diffusion extracellular to periplasm
   5,6,7,8-Tetrahydrofolate [extracellular space] <-> 5,6,7,8-Tetrahydrofolate [periplasm]

1048. Thiamin diffusion extracellular to periplasm
   Thiamin [extracellular space] <-> Thiamin [periplasm]

1049. thiamine transport via ABC system, periplasmatic
   ATP [cytosol] + H2O [cytosol] + Thiamin [periplasm] -> ADP [cytosol] + H+ [cytosol] + phosphate [cytosol] + Thiamin [cytosol]

1050. Thiamine Transport in via Proton Antiport, periplasmatic
   H+ [cytosol] + Thiamin [periplasm] <-> H+ [periplasm] + Thiamin [cytosol]

1051. L-threonine diffusion extracellular to periplasm
   L-threonine [extracellular space] <-> L-threonine [periplasm]

1052. L-threonine reversible transport via proton symport, periplasmatic
   H+ [periplasm] + L-threonine [periplasm] <-> H+ [cytosol] + L-threonine [cytosol]

1053. beta-glucuronidase reaction product export thiomethyl-sulphoxide-conjugate-acetaminophen, periplasmatic
   thiomethyl-sulphoxide-conjugate-acetaminophen [cytosol] -> thiomethyl-sulphoxide-conjugate-acetaminophen [periplasm]

1054. thiomethyl-sulphoxide-conjugate-acetaminophen diffusion extracellular to periplasm
   thiomethyl-sulphoxide-conjugate-acetaminophen [extracellular space] <-> thiomethyl-sulphoxide-conjugate-acetaminophen [periplasm]

1055. Thymidine diffusion extracellular to periplasm
   Thymidine [extracellular space] <-> Thymidine [periplasm]

1056. Thymidine Transport in via Proton Symport Reversible, periplasmatic
   H+ [periplasm] + Thymidine [periplasm] <-> H+ [cytosol] + Thymidine [cytosol]

1057. Thymidine Transport in via Sodium Symport, periplasmatic
   Sodium [periplasm] + Thymidine [periplasm] -> Sodium [cytosol] + Thymidine [cytosol]

1058. beta-glucuronidase reaction product export Tolfenamic Acid 1A, periplasmatic
   Tolfenamic Acid 1A [cytosol] -> Tolfenamic Acid 1A [periplasm]

1059. Tolfenamic Acid 1A diffusion extracellular to periplasm
   Tolfenamic Acid 1A [extracellular space] <-> Tolfenamic Acid 1A [periplasm]

1060. beta-glucuronidase reaction product export Tolfenamic Acid 1B, periplasmatic
   Tolfenamic Acid 1B [cytosol] -> Tolfenamic Acid 1B [periplasm]

1061. Tolfenamic Acid 1B diffusion extracellular to periplasm
   Tolfenamic Acid 1B [extracellular space] <-> Tolfenamic Acid 1B [periplasm]

1062. beta-glucuronidase reaction product export Tolfenamic Acid 1X, periplasmatic
   Tolfenamic Acid 1X [cytosol] -> Tolfenamic Acid 1X [periplasm]

1063. Tolfenamic Acid 1X diffusion extracellular to periplasm
   Tolfenamic Acid 1X [extracellular space] <-> Tolfenamic Acid 1X [periplasm]

1064. beta-glucuronidase reaction product export Tolfenamic Acid 2A, periplasmatic
   Tolfenamic Acid 2A [cytosol] -> Tolfenamic Acid 2A [periplasm]

1065. Tolfenamic Acid 2A diffusion extracellular to periplasm
   Tolfenamic Acid 2A [extracellular space] <-> Tolfenamic Acid 2A [periplasm]

1066. beta-glucuronidase reaction product export Tolfenamic Acid 2, periplasmatic
   Tolfenamic Acid 2 [cytosol] -> Tolfenamic Acid 2 [periplasm]

1067. Tolfenamic Acid 2 diffusion extracellular to periplasm
   Tolfenamic Acid 2 [extracellular space] <-> Tolfenamic Acid 2 [periplasm]

1068. beta-glucuronidase reaction product export Tolfenamic Acid 3, periplasmatic
   Tolfenamic Acid 3 [cytosol] -> Tolfenamic Acid 3 [periplasm]

1069. Tolfenamic Acid 3 diffusion extracellular to periplasm
   Tolfenamic Acid 3 [extracellular space] <-> Tolfenamic Acid 3 [periplasm]

1070. beta-glucuronidase reaction product export Tolfenamic Acid 4, periplasmatic
   Tolfenamic Acid 4 [cytosol] -> Tolfenamic Acid 4 [periplasm]

1071. Tolfenamic Acid 4 diffusion extracellular to periplasm
   Tolfenamic Acid 4 [extracellular space] <-> Tolfenamic Acid 4 [periplasm]

1072. N-(2-Hydroxymethyl-3-Chlorophenyl)-Anthranilic Acid  diffusion extracellular to periplasm
   N-(2-Hydroxymethyl-3-Chlorophenyl)-Anthranilic Acid [extracellular space] <-> N-(2-Hydroxymethyl-3-Chlorophenyl)-Anthranilic Acid [periplasm]

1073. Glucuronate transport in via proton symport N-(2-Hydroxymethyl-3-Chlorophenyl)-Anthranilic Acid, periplasmatic
   H+ [periplasm] + N-(2-Hydroxymethyl-3-Chlorophenyl)-Anthranilic Acid [periplasm] -> H+ [cytosol] + N-(2-Hydroxymethyl-3-Chlorophenyl)-Anthranilic Acid [cytosol]

1074. N-(2-Hydroxymethyl-3-Chloro-4-Hydroxyphenyl)-Anthranilic Acid  diffusion extracellular to periplasm
   N-(2-Hydroxymethyl-3-Chloro-4-Hydroxyphenyl)-Anthranilic Acid [extracellular space] <-> N-(2-Hydroxymethyl-3-Chloro-4-Hydroxyphenyl)-Anthranilic Acid [periplasm]

1075. Glucuronate transport in via proton symport N-(2-Hydroxymethyl-3-Chloro-4-Hydroxyphenyl)-Anthranilic Acid, periplasmatic
   H+ [periplasm] + N-(2-Hydroxymethyl-3-Chloro-4-Hydroxyphenyl)-Anthranilic Acid [periplasm] -> H+ [cytosol] + N-(2-Hydroxymethyl-3-Chloro-4-Hydroxyphenyl)-Anthranilic Acid [cytosol]

1076. N-(2-Formyl-3-Chlorophenyl) Anthranilic Acid  diffusion extracellular to periplasm
   N-(2-Formyl-3-Chlorophenyl) Anthranilic Acid [extracellular space] <-> N-(2-Formyl-3-Chlorophenyl) Anthranilic Acid [periplasm]

1077. Glucuronate transport in via proton symport N-(2-Formyl-3-Chlorophenyl) Anthranilic Acid, periplasmatic
   H+ [periplasm] + N-(2-Formyl-3-Chlorophenyl) Anthranilic Acid [periplasm] -> H+ [cytosol] + N-(2-Formyl-3-Chlorophenyl) Anthranilic Acid [cytosol]

1078. Tolfenamic Acid M4A diffusion extracellular to periplasm
   Tolfenamic Acid M4A [extracellular space] <-> Tolfenamic Acid M4A [periplasm]

1079. Glucuronate transport in via proton symport Tolfenamic Acid M4A, periplasmatic
   H+ [periplasm] + Tolfenamic Acid M4A [periplasm] -> H+ [cytosol] + Tolfenamic Acid M4A [cytosol]

1080. N-(2-Methyl-3- Chloro-4-Hydroxyphenyl)-Anthranilic Acid  diffusion extracellular to periplasm
   N-(2-Methyl-3- Chloro-4-Hydroxyphenyl)-Anthranilic Acid [extracellular space] <-> N-(2-Methyl-3- Chloro-4-Hydroxyphenyl)-Anthranilic Acid [periplasm]

1081. Glucuronate transport in via proton symport N-(2-Methyl-3- Chloro-4-Hydroxyphenyl)-Anthranilic Acid, periplasmatic
   H+ [periplasm] + N-(2-Methyl-3- Chloro-4-Hydroxyphenyl)-Anthranilic Acid [periplasm] -> H+ [cytosol] + N-(2-Methyl-3- Chloro-4-Hydroxyphenyl)-Anthranilic Acid [cytosol]

1082. Tolfenamic Acid M5A diffusion extracellular to periplasm
   Tolfenamic Acid M5A [extracellular space] <-> Tolfenamic Acid M5A [periplasm]

1083. Glucuronate transport in via proton symport Tolfenamic Acid M5A, periplasmatic
   H+ [periplasm] + Tolfenamic Acid M5A [periplasm] -> H+ [cytosol] + Tolfenamic Acid M5A [cytosol]

1084. Tolfenamic Acid M5B diffusion extracellular to periplasm
   Tolfenamic Acid M5B [extracellular space] <-> Tolfenamic Acid M5B [periplasm]

1085. Glucuronate transport in via proton symport Tolfenamic Acid M5B, periplasmatic
   H+ [periplasm] + Tolfenamic Acid M5B [periplasm] -> H+ [cytosol] + Tolfenamic Acid M5B [cytosol]

1086. N-(2-Methyl-3-Chloro-5-Hydroxyphenyl)-Anthranilic Acid  diffusion extracellular to periplasm
   N-(2-Methyl-3-Chloro-5-Hydroxyphenyl)-Anthranilic Acid [extracellular space] <-> N-(2-Methyl-3-Chloro-5-Hydroxyphenyl)-Anthranilic Acid [periplasm]

1087. Glucuronate transport in via proton symport N-(2-Methyl-3-Chloro-5-Hydroxyphenyl)-Anthranilic Acid, periplasmatic
   H+ [periplasm] + N-(2-Methyl-3-Chloro-5-Hydroxyphenyl)-Anthranilic Acid [periplasm] -> H+ [cytosol] + N-(2-Methyl-3-Chloro-5-Hydroxyphenyl)-Anthranilic Acid [cytosol]

1088. beta-glucuronidase reaction product export N-(2-Methyl-3-Chloro-5-Hydroxyphenyl)-Anthranilic Acid, periplasmatic
   N-(2-Methyl-3-Chloro-5-Hydroxyphenyl)-Anthranilic Acid [cytosol] -> N-(2-Methyl-3-Chloro-5-Hydroxyphenyl)-Anthranilic Acid [periplasm]

1089. N-(2-Carboxy-3-Chlorophenyl)-Anthranilic Acid  diffusion extracellular to periplasm
   N-(2-Carboxy-3-Chlorophenyl)-Anthranilic Acid [extracellular space] <-> N-(2-Carboxy-3-Chlorophenyl)-Anthranilic Acid [periplasm]

1090. Glucuronate transport in via proton symport N-(2-Carboxy-3-Chlorophenyl)-Anthranilic Acid, periplasmatic
   H+ [periplasm] + N-(2-Carboxy-3-Chlorophenyl)-Anthranilic Acid [periplasm] -> H+ [cytosol] + N-(2-Carboxy-3-Chlorophenyl)-Anthranilic Acid [cytosol]

1091. N-(2-Methyl-3-Chloro-4-Metoxyphenyl)-Anthranilic Acid  diffusion extracellular to periplasm
   N-(2-Methyl-3-Chloro-4-Metoxyphenyl)-Anthranilic Acid [extracellular space] <-> N-(2-Methyl-3-Chloro-4-Metoxyphenyl)-Anthranilic Acid [periplasm]

1092. Glucuronate transport in via proton symport N-(2-Methyl-3-Chloro-4-Metoxyphenyl)-Anthranilic Acid, periplasmatic
   H+ [periplasm] + N-(2-Methyl-3-Chloro-4-Metoxyphenyl)-Anthranilic Acid [periplasm] -> H+ [cytosol] + N-(2-Methyl-3-Chloro-4-Metoxyphenyl)-Anthranilic Acid [cytosol]

1093. beta-glucuronidase reaction product export Tolfenamic Acid, periplasmatic
   Tolfenamic Acid [cytosol] -> Tolfenamic Acid [periplasm]

1094. Tolfenamic Acid diffusion extracellular to periplasm
   Tolfenamic Acid [extracellular space] <-> Tolfenamic Acid [periplasm]

1095. Telmisartan Glucuronide diffusion extracellular to periplasm
   Telmisartan Glucuronide [extracellular space] <-> Telmisartan Glucuronide [periplasm]

1096. Glucuronate transport in via proton symport Telmisartan Glucuronide, periplasmatic
   H+ [periplasm] + Telmisartan Glucuronide [periplasm] -> H+ [cytosol] + Telmisartan Glucuronide [cytosol]

1097. beta-glucuronidase reaction product export Telmisartan, periplasmatic
   Telmisartan [cytosol] -> Telmisartan [periplasm]

1098. Telmisartan diffusion extracellular to periplasm
   Telmisartan [extracellular space] <-> Telmisartan [periplasm]

1099. beta-glucuronidase reaction product export thiomethyl-conjugate-acetaminophen, periplasmatic
   thiomethyl-conjugate-acetaminophen [cytosol] -> thiomethyl-conjugate-acetaminophen [periplasm]

1100. thiomethyl-conjugate-acetaminophen diffusion extracellular to periplasm
   thiomethyl-conjugate-acetaminophen [extracellular space] <-> thiomethyl-conjugate-acetaminophen [periplasm]

1101. Trimethylamine N-oxide diffusion extracellular to periplasm
   Trimethylamine N-oxide [extracellular space] <-> Trimethylamine N-oxide [periplasm]

1102. trimethylamine diffusion extracellular to periplasm
   trimethylamine [extracellular space] <-> trimethylamine [periplasm]

1103. Tolcapone N-Acetyl Amino Glucuronide diffusion extracellular to periplasm
   Tolcapone N-Acetyl Amino Glucuronide [extracellular space] <-> Tolcapone N-Acetyl Amino Glucuronide [periplasm]

1104. Glucuronate transport in via proton symport Tolcapone N-Acetyl Amino Glucuronide, periplasmatic
   H+ [periplasm] + Tolcapone N-Acetyl Amino Glucuronide [periplasm] -> H+ [cytosol] + Tolcapone N-Acetyl Amino Glucuronide [cytosol]

1105. beta-glucuronidase reaction product export Tolcapone N-Acetyl Amino Metabolite, periplasmatic
   Tolcapone N-Acetyl Amino Metabolite [cytosol] -> Tolcapone N-Acetyl Amino Metabolite [periplasm]

1106. Tolcapone N-Acetyl Amino Metabolite diffusion extracellular to periplasm
   Tolcapone N-Acetyl Amino Metabolite [extracellular space] <-> Tolcapone N-Acetyl Amino Metabolite [periplasm]

1107. Tolcapone Amine Glucuronide diffusion extracellular to periplasm
   Tolcapone Amine Glucuronide [extracellular space] <-> Tolcapone Amine Glucuronide [periplasm]

1108. Glucuronate transport in via proton symport Tolcapone Amine Glucuronide, periplasmatic
   H+ [periplasm] + Tolcapone Amine Glucuronide [periplasm] -> H+ [cytosol] + Tolcapone Amine Glucuronide [cytosol]

1109. beta-glucuronidase reaction product export Tolcapone Amine Derivative, periplasmatic
   Tolcapone Amine Derivative [cytosol] -> Tolcapone Amine Derivative [periplasm]

1110. Tolcapone Amine Derivative diffusion extracellular to periplasm
   Tolcapone Amine Derivative [extracellular space] <-> Tolcapone Amine Derivative [periplasm]

1111. Tolcapone 3-Beta-D-Glucuronide diffusion extracellular to periplasm
   Tolcapone 3-Beta-D-Glucuronide [extracellular space] <-> Tolcapone 3-Beta-D-Glucuronide [periplasm]

1112. Glucuronate transport in via proton symport Tolcapone 3-Beta-D-Glucuronide, periplasmatic
   H+ [periplasm] + Tolcapone 3-Beta-D-Glucuronide [periplasm] -> H+ [cytosol] + Tolcapone 3-Beta-D-Glucuronide [cytosol]

1113. beta-glucuronidase reaction product export Tolcapone?Ñ?è, periplasmatic
   Tolcapone [cytosol] -> Tolcapone [periplasm]

1114. Tolcapone?Ñ?è diffusion extracellular to periplasm
   Tolcapone [extracellular space] <-> Tolcapone [periplasm]

1115. beta-glucuronidase reaction product export Tempol Hydroxylamine, periplasmatic
   Tempol Hydroxylamine [cytosol] -> Tempol Hydroxylamine [periplasm]

1116. Tempol Hydroxylamine diffusion extracellular to periplasm
   Tempol Hydroxylamine [extracellular space] <-> Tempol Hydroxylamine [periplasm]

1117. Tempol 1-O-Glucuronide And 4-O-Glucoside diffusion extracellular to periplasm
   Tempol 1-O-Glucuronide And 4-O-Glucoside [extracellular space] <-> Tempol 1-O-Glucuronide And 4-O-Glucoside [periplasm]

1118. Glucuronate transport in via proton symport Tempol 1-O-Glucuronide And 4-O-Glucoside, periplasmatic
   H+ [periplasm] + Tempol 1-O-Glucuronide And 4-O-Glucoside [periplasm] -> H+ [cytosol] + Tempol 1-O-Glucuronide And 4-O-Glucoside [cytosol]

1119. Tempol 4-O-Glucuronide diffusion extracellular to periplasm
   Tempol 4-O-Glucuronide [extracellular space] <-> Tempol 4-O-Glucuronide [periplasm]

1120. Glucuronate transport in via proton symport Tempol 4-O-Glucuronide, periplasmatic
   H+ [periplasm] + Tempol 4-O-Glucuronide [periplasm] -> H+ [cytosol] + Tempol 4-O-Glucuronide [cytosol]

1121. beta-glucuronidase reaction product export Tempol 4-O-Glucoside, periplasmatic
   Tempol 4-O-Glucoside [cytosol] -> Tempol 4-O-Glucoside [periplasm]

1122. Tempol 4-O-Glucoside diffusion extracellular to periplasm
   Tempol 4-O-Glucoside [extracellular space] <-> Tempol 4-O-Glucoside [periplasm]

1123. Trehalose diffusion extracellular to periplasm
   Trehalose [extracellular space] <-> Trehalose [periplasm]

1124. trehalose transport via PEP:Pyr PTS, periplasmatic, EC 2.7.1.69
   Phosphoenolpyruvate [cytosol] + Trehalose [periplasm] -> Pyruvate [cytosol] + alpha,alpha-Trehalose 6-phosphate [cytosol]

1125. L-tryptophan diffusion extracellular to periplasm
   L-tryptophan [extracellular space] <-> L-tryptophan [periplasm]

1126. L-tryptophan reversible transport via proton symport, periplasmatic
   H+ [periplasm] + L-tryptophan [periplasm] <-> H+ [cytosol] + L-tryptophan [cytosol]

1127. thiomethyl-sulphoxide-acetaminophen-glucuronide diffusion extracellular to periplasm
   thiomethyl-sulphoxide-acetaminophen-glucuronide [extracellular space] <-> thiomethyl-sulphoxide-acetaminophen-glucuronide [periplasm]

1128. Glucuronate transport in via proton symport thiomethyl-sulphoxide-acetaminophen-glucuronide, periplasmatic
   H+ [periplasm] + thiomethyl-sulphoxide-acetaminophen-glucuronide [periplasm] -> H+ [cytosol] + thiomethyl-sulphoxide-acetaminophen-glucuronide [cytosol]

1129. thiosulfate(2-) diffusion extracellular to periplasm
   thiosulfate(2-) [extracellular space] <-> thiosulfate(2-) [periplasm]

1130. thiosulfate transport via ABC system, periplasmatic, EC 3.6.3.25
   ATP [cytosol] + H2O [cytosol] + thiosulfate(2-) [periplasm] -> ADP [cytosol] + H+ [cytosol] + phosphate [cytosol] + thiosulfate(2-) [cytosol]

1131. tetradecanoate (n-C14:0) diffusion extracellular to periplasm
   tetradecanoate (n-C14:0) [extracellular space] <-> tetradecanoate (n-C14:0) [periplasm]

1132. Tetradecanoate transport via proton symport, periplasmatic
   H+ [periplasm] + tetradecanoate (n-C14:0) [periplasm] -> H+ [cytosol] + tetradecanoate (n-C14:0) [cytosol]

1133. L-tyrosine diffusion extracellular to periplasm
   L-tyrosine [extracellular space] <-> L-tyrosine [periplasm]

1134. L-tyrosine reversible transport via proton symport, periplasmatic
   H+ [periplasm] + L-tyrosine [periplasm] <-> H+ [cytosol] + L-tyrosine [cytosol]

1135. uracil diffusion extracellular to periplasm
   uracil [extracellular space] <-> uracil [periplasm]

1136. uracil transport in via proton symport, periplasmatic
   H+ [periplasm] + uracil [periplasm] -> H+ [cytosol] + uracil [cytosol]

1137. Uridine diffusion extracellular to periplasm
   Uridine [extracellular space] <-> Uridine [periplasm]

1138. Uridine Transport in via Proton Symport Reversible, periplasmatic
   H+ [periplasm] + Uridine [periplasm] <-> H+ [cytosol] + Uridine [cytosol]

1139. Uridine Transport in via Sodium Symport, periplasmatic
   Sodium [periplasm] + Uridine [periplasm] -> Sodium [cytosol] + Uridine [cytosol]

1140. L-valine diffusion extracellular to periplasm
   L-valine [extracellular space] <-> L-valine [periplasm]

1141. L-valine transport via ABC system, periplasmatic
   ATP [cytosol] + H2O [cytosol] + L-valine [periplasm] -> ADP [cytosol] + H+ [cytosol] + phosphate [cytosol] + L-valine [cytosol]

1142. L-valine reversible transport via proton symport, periplasmatic
   H+ [periplasm] + L-valine [periplasm] <-> H+ [cytosol] + L-valine [cytosol]

1143. Xanthine diffusion extracellular to periplasm
   Xanthine [extracellular space] <-> Xanthine [periplasm]

1144. xanthine transport in via proton symport, periplasmatic
   H+ [periplasm] + Xanthine [periplasm] -> H+ [cytosol] + Xanthine [cytosol]

1145. xanthosine diffusion extracellular to periplasm
   xanthosine [extracellular space] <-> xanthosine [periplasm]

1146. Xanthosine transport via proton symport (periplasm), periplasmatic
   H+ [periplasm] + xanthosine [periplasm] <-> H+ [cytosol] + xanthosine [cytosol]

1147. aldehydo-D-xylose diffusion extracellular to periplasm
   aldehydo-D-xylose [extracellular space] <-> aldehydo-D-xylose [periplasm]

1148. D-xylose transport via ABC system, periplasmatic
   ATP [cytosol] + H2O [cytosol] + aldehydo-D-xylose [periplasm] -> ADP [cytosol] + H+ [cytosol] + phosphate [cytosol] + aldehydo-D-xylose [cytosol]

1149. D-Xylose Reversible Transport, periplasmatic
   aldehydo-D-xylose [periplasm] <-> aldehydo-D-xylose [cytosol]

1150. Zinc diffusion extracellular to periplasm
   Zinc [extracellular space] <-> Zinc [periplasm]

1151. zinc transport via ABC system, periplasmatic, EC 3.6.3.5
   ATP [cytosol] + H2O [cytosol] + Zinc [periplasm] -> ADP [cytosol] + H+ [cytosol] + phosphate [cytosol] + Zinc [cytosol]